One subsystem of 462367.0 (lanl/friendlyNets), a genome-scale metabolic model of Flavisolibacter ginsengisoli: 18 reactions and 15 genes.
The model file names no subsystems; reactions are grouped by the subsystem or pathway that their identifiers have in BiGG, VMH, KEGG or MetaCyc, so a group may be only a fragment of its pathway.

1. Shikimate:NADP+ 3-oxidoreductase, EC 1.1.1.25, 1.1.1.282
   Shikimate + NADP <=> 3-Dehydroshikimate + NADPH + H+  (cytosol)
   Genes: SHF86981.1

2. Phosphoenolpyruvate:D-erythrose-4-phosphate C-(1-carboxyvinyl)transferase (phosphate hydrolysing, 2-carboxy-2-oxoethyl-forming), EC 2.5.1.54, 4.1.2.15
   H2O + Phosphoenolpyruvate + D-Erythrose4-phosphate => Phosphate + DAHP  (cytosol)
   Genes: SHE86875.1

3. 2-Dehydro-3-deoxy-D-arabino-heptonate 7-phosphate phosphate-lyase (cyclyzing), EC 4.2.3.4
   DAHP => 5-Dehydroquinate + Phosphate  (cytosol)
   Genes: SHE86837.1

4. 3-Dehydroquinate hydro-lyase, EC 4.2.1.10
   5-Dehydroquinate => H2O + 3-Dehydroshikimate  (cytosol)
   Genes: SHE57946.1

5. ATP:shikimate 3-phosphotransferase, EC 2.7.1.71
   ATP + Shikimate => ADP + H+ + 3-phosphoshikimate  (cytosol)

6. Phosphoenolpyruvate:3-phosphoshikimate 5-O-(1-carboxyvinyl)-transferase, EC 2.5.1.19
   3-phosphoshikimate + Phosphoenolpyruvate <=> Phosphate + 5-O--1-Carboxyvinyl-3-phosphoshikimate  (cytosol)
   Genes: SHE86801.1

7. 5-O-(1-Carboxyvinyl)-3-phosphoshikimate phosphate-lyase (chorismate-forming), EC 4.2.3.5
   5-O--1-Carboxyvinyl-3-phosphoshikimate => Phosphate + Chorismate  (cytosol)
   Genes: SHE86763.1

8. Chorismate pyruvate-lyase (amino-accepting), EC 4.1.3.27
   Chorismate + L-Glutamine => Anthranilate + Pyruvate + L-Glutamate + H+  (cytosol)
   Genes: SHF41125.1 and SHF41150.1

9. N-(5-Phospho-D-ribosyl)anthranilate:pyrophosphate phosphoribosyl-transferase, EC 2.4.2.18
   Anthranilate + PRPP => PPi + H+ + N-5-phosphoribosyl-anthranilate  (cytosol)
   Genes: SHF41174.1

10. N-(5-Phospho-beta-D-ribosyl)anthranilate ketol-isomerase, EC 5.3.1.24
   N-5-phosphoribosyl-anthranilate <=> 1-(2-carboxyphenylamino)-1-deoxyribulose 5-phosphate  (cytosol)
   Genes: SHF41223.1

11. 1-(2-Carboxyphenylamino)-1-deoxy-D-ribulose-5-phosphate carboxy-lyase(cyclizing), EC 4.1.1.48
   H+ + 1-(2-carboxyphenylamino)-1-deoxyribulose 5-phosphate => H2O + CO2 + Indoleglycerol phosphate  (cytosol)
   Genes: SHF41198.1

12. (1S,2R)-1-C-(indol-3-yl)glycerol 3-phosphate D-glyceraldehyde-3-phosphate-lyase, EC 4.1.2.8, 4.2.1.20
   Indoleglycerol phosphate <=> Glyceraldehyde3-phosphate + indol  (cytosol)
   Genes: SHF41271.1 and SHF41319.1

13. L-serine hydro-lyase (adding indole; L-tryptophan-forming), EC 4.2.1.122, 4.2.1.20
   L-Serine + indol => H2O + L-Tryptophan  (cytosol)
   Genes: SHF41271.1 and SHF41319.1

14. Chorismate pyruvatemutase, EC 5.4.99.5
   Chorismate => Prephenate  (cytosol)
   Genes: SHE86987.1 or SHE86875.1

15. Prephenate:NAD+ oxidoreductase(decarboxylating), EC 1.3.1.12
   Prephenate + NAD => p-hydroxyphenylpyruvate + NADH + CO2  (cytosol)
   Genes: SHE86911.1 or SHE86801.1

16. Prephenate:NADP+ oxidoreductase(decarboxylating), EC 1.3.1.13
   NADP + Prephenate => NADPH + CO2 + p-hydroxyphenylpyruvate  (cytosol)
   Genes: SHE86911.1

17. prephenate hydro-lyase (decarboxylating; phenylpyruvate-forming), EC 4.2.1.51, 4.2.1.91
   H+ + Prephenate => H2O + CO2 + Phenylpyruvate  (cytosol)
   Genes: SHE86987.1 or SHE86875.1

18. chorismate pyruvate-lyase (amino-accepting; anthranilate-forming), EC 4.1.3.27
   NH3 + Chorismate => H2O + Pyruvate + H+ + Anthranilate  (cytosol)
   Genes: SHF41125.1 and SHF41150.1

Subsystem: Phenylalanine, tyrosine and tryptophan biosynthesis